Cardiolipin Biosynthesis CL(16:1(9Z)/18:4(6Z,9Z,12Z,15Z)/18:0/16:1(9Z)) (SMP0210439)

Organism: Homo sapiens
Category: Metabolic

Summary:
Cardiolipin (CL) is an important component of the inner mitochondrial membrane where it constitutes about 20% of the total lipid composition. It is essential for the optimal function of numerous enzymes that are involved in mitochondrial energy metabolism (Wikipedia). Cardiolipin biosynthesis occurs mainly in the mitochondria, but there also exists an alternative synthesis route for CDP-diacylglycerol that takes place in the endoplasmic reticulum. This second route may supplement this pathway. All membrane-localized enzymes are coloured dark green in the image. First, dihydroxyacetone phosphate (or glycerone phosphate) from glycolysis is used by the cytosolic enzyme glycerol-3-phosphate dehydrogenase [NAD(+)] to synthesize sn-glycerol 3-phosphate. Second, the mitochondrial outer membrane enzyme glycerol-3-phosphate acyltransferase esterifies an acyl-group to the sn-1 position of sn-glycerol 3-phosphate to form 1-acyl-sn-glycerol 3-phosphate (lysophosphatidic acid or LPA). Third, the enzyme 1-acyl-sn-glycerol-3-phosphate acyltransferase converts LPA into phosphatidic acid (PA or 1,2-diacyl-sn-glycerol 3-phosphate) by esterifying an acyl-group to the sn-2 position of the glycerol backbone. PA is then transferred to the inner mitochondrial membrane to continue cardiolipin synthesis. Fourth, magnesium-dependent phosphatidate cytidylyltransferase catalyzes the conversion of PA into CDP-diacylglycerol. Fifth, CDP-diacylglycerol--glycerol-3-phosphate 3-phosphatidyltransferase synthesizes phosphatidylglycerophosphate (PGP). Sixth, phosphatidylglycerophosphatase and protein-tyrosine phosphatase dephosphorylates PGP to form phosphatidylglycerol (PG). Last, cardiolipin synthase catalyzes the synthesis of cardiolipin by transferring a phosphatidyl group from a second CDP-diacylglycerol to PG. It requires a divalent metal cation cofactor.

Proteins:
Glycerol-3-phosphate dehydrogenase [NAD(+)], cytoplasmic (GPD1, P21695); 1-Acyl-sn-glycerol-3-phosphate acyltransferase epsilon (AGPAT5, Q9NUQ2); Phosphatidate cytidylyltransferase 2 (CDS2, O95674); CDP-diacylglycerol--glycerol-3-phosphate 3-phosphatidyltransferase, mitochondrial (PGS1, Q32NB8); Phosphatidylglycerophosphatase and protein-tyrosine phosphatase 1 (PTPMT1, Q8WUK0); Cardiolipin synthase (CRLS1, Q9UJA2); Glycerol-3-phosphate acyltransferase

Genes in the diagram:
GPAM

Metabolites:
CDP-DG(18:0/16:1(9Z)); Coenzyme A; Cytidine monophosphate; Cytidine triphosphate; Dihydroxyacetone phosphate; Glycerol 3-phosphate; Hydrogen Ion; LysoPA(16:1(9Z)/0:0); NAD; NADH; PA(16:1(9Z)/18:4(6Z,9Z,12Z,15Z)); PG(16:0/16:0); Phosphate; Pyrophosphate; Stearidonoyl-CoA; Water

Reactions among these elements:
1. Dihydroxyacetone phosphate + NADH => Glycerol 3-phosphate + NAD; catalysed by Glycerol-3-phosphate dehydrogenase [NAD(+)], cytoplasmic (GPD1)
2. LysoPA(16:1(9Z)/0:0) + Stearidonoyl-CoA => Coenzyme A + PA(16:1(9Z)/18:4(6Z,9Z,12Z,15Z)); catalysed by 1-Acyl-sn-glycerol-3-phosphate acyltransferase epsilon

References:
PMID 16678169, PMID 21173190, PMID 22409430, PMID 18238778, PMID 16460752, PMID 24549054, PMID 7772607, PMID 14702039, PMID 17974005